# RNA degradation - Mesomycoplasma hyopneumoniae 168-L
KEGG pathway mhyl03018
Organism: Mesomycoplasma hyopneumoniae 168-L (Prokaryotes > Bacteria > Mycoplasmatota > Mesomycoplasma)
The steps and any description are KEGG's general ones. This genome's genes are matched to them by orthology.
Class: Genetic Information Processing > Folding, sorting and degradation

Genes:
- MHP168L_271: Enolase [K01689; EC 4.2.1.11]
- MHP168L_036: VACB-like ribonuclease II [K12573; EC 3.1.13.1]
- MHP168L_097: Putative serine protease, subtilase family active site protein [K12574; EC 3.1.-.-]
- MHP168L_010: hypothetical protein [K12574; EC 3.1.-.-]
- MHP168L_191: 6-phosphofructokinase [K00850; EC 2.7.1.11]
- MHP168L_069: Chaperone protein dnaK [K04043]
